Glycine and Serine Metabolism in an organism or community that the file does not name
Subsystem of GBS_model (Metcalf-Lab/GBScolonization2022), a genome-scale metabolic model of an organism or community that the file does not name. It holds 10 reactions and 10 genes.
The model file names no subsystems; reactions are grouped by the subsystem or pathway that their identifiers have in BiGG, VMH, KEGG or MetaCyc, so a group may be only a fragment of its pathway.

- NADP+ + D-Serine <-> 2-Aminomalonate semialdehyde + H+ + NADPH in the cytosol. D-serine dehydrogenase, encoded by WP_000625601.1.
- NADP+ + L-Serine <-> 2-Aminomalonate semialdehyde + H+ + NADPH in the cytosol. L-serine dehydrogenase (EC 1.1.1.276), encoded by WP_000124587.1 or WP_000625601.1.
- ATP + (R)-Glycerate -> D-Glycerate 2-phosphate + ADP + H+ in the cytosol. Glycerate kinase (EC 2.7.1.31), encoded by WP_000869908.1.
- 3-Phospho-D-glycerate + NAD+ -> 3-Phosphohydroxypyruvate + H+ + NADH in the cytosol. Phosphoglycerate dehydrogenase (EC 1.1.1.95), encoded by WP_000232152.1.
- 3-Phosphohydroxypyruvate + L-Glutamate -> 2-Oxoglutarate + O-Phospho-L-serine in the cytosol. Phosphoserine transaminase (EC 2.6.1.52), encoded by WP_000158399.1.
- H2O + O-Phospho-L-serine -> Phosphate + L-Serine in the cytosol. Phosphoserine phosphatase (L-serine) (EC 3.1.3.3), encoded by WP_000589685.1.
- L-Serine + 5,6,7,8-Tetrahydrofolate <-> Glycine + H2O + 5,10-Methylenetetrahydrofolate in the cytosol. Glycine hydroxymethyltransferase, reversible (EC 2.1.2.1), encoded by WP_000575550.1.
- Acetyl-CoA + Glycine <-> L-2-Amino-3-oxobutanoate + CoA in the cytosol. Glycine C-acetyltransferase (EC 2.3.1.37), no gene assigned.
- L-Serine -> Ammonium + Pyruvate in the cytosol. L-serine deaminase (EC 4.3.1.19), encoded by WP_000500148.1 and WP_000681579.1.
- H2O + O-Phospho-L-serine -> Phosphate + L-Serine in the periplasm. Phospho-L-serine phosphatase (periplasmic) (EC 3.1.3.3), encoded by WP_000757296.1.